A KEGG organism pathway
Organism: Streptococcus salivarius JIM8777 (Prokaryotes > Bacteria > Bacilli > Streptococcus)
Projected from a reference pathway through KEGG orthologs, so not all of it need apply to this organism.
Only part of this genome's gene assignments is listed here.

Reaction sequence 1:
Step 1: alpha-D-Glucose => alpha-D-Glucose 6-phosphate. ATP + alpha-D-Glucose <=> ADP + alpha-D-Glucose 6-phosphate (R01786, EC 2.7.1.2). Catalysed by glucokinase: glcK (SALIVA_0781).
Step 2: alpha-D-Glucose 6-phosphate <=> D-Fructose 6-phosphate (R13199, EC 5.3.1.9). Catalysed by glucose-6-phosphate isomerase: pgi (SALIVA_0191).
Step 3: D-Fructose 6-phosphate => D-Fructose 1,6-bisphosphate. ATP + D-Fructose 6-phosphate <=> ADP + D-Fructose 1,6-bisphosphate (R00756, EC 2.7.1.11). Catalysed by 6-phosphofructokinase 1: pfkA (SALIVA_0891).
Step 4: D-Fructose 1,6-bisphosphate <=> Glycerone phosphate + D-Glyceraldehyde 3-phosphate (R01068, EC 4.1.2.13). Catalysed by fructose-bisphosphate aldolase, class II: fba (SALIVA_1958).
Step 5: Glycerone phosphate <=> D-Glyceraldehyde 3-phosphate. D-Glyceraldehyde 3-phosphate <=> Glycerone phosphate (R01015, EC 5.3.1.1). Catalysed by triosephosphate isomerase (TIM): tpiA (SALIVA_0472).
Step 6: D-Glyceraldehyde 3-phosphate <=> 3-Phospho-D-glyceroyl phosphate. D-Glyceraldehyde 3-phosphate + Orthophosphate + NAD+ <=> 3-Phospho-D-glyceroyl phosphate + NADH + H+ (R01061, EC 1.2.1.12). Catalysed by glyceraldehyde 3-phosphate dehydrogenase (phosphorylating): gap (SALIVA_1852).
Step 7: 3-Phospho-D-glyceroyl phosphate <=> 3-Phospho-D-glycerate. ATP + 3-Phospho-D-glycerate <=> ADP + 3-Phospho-D-glyceroyl phosphate (R01512, EC 2.7.2.3). Catalysed by phosphoglycerate kinase: SALIVA_1850.
Step 8: 3-Phospho-D-glycerate <=> 2-Phospho-D-glycerate. 2-Phospho-D-glycerate <=> 3-Phospho-D-glycerate (R01518, EC 5.4.2.11). Catalysed by 2,3-bisphosphoglycerate-dependent phosphoglycerate mutase: gpmA (SALIVA_0883).
Step 9: 2-Phospho-D-glycerate <=> Phosphoenolpyruvate. 2-Phospho-D-glycerate <=> Phosphoenolpyruvate + H2O (R00658, EC 4.2.1.11). Catalysed by enolase 1/2/3: eno (SALIVA_0645).
Step 10: Phosphoenolpyruvate => Pyruvate. ATP + Pyruvate <=> ADP + Phosphoenolpyruvate (R00200, EC 2.7.1.40). Catalysed by pyruvate kinase: pyk (SALIVA_0892).

Reaction sequence 2:
Step 1: Pyruvate + Thiamin diphosphate => 2-(alpha-Hydroxyethyl)thiamine diphosphate. Pyruvate + Thiamin diphosphate <=> 2-(alpha-Hydroxyethyl)thiamine diphosphate + CO2 (R00014, EC 1.2.4.1). Catalysed by pyruvate dehydrogenase E1 component subunit alpha: SALIVA_1066; pyruvate dehydrogenase E1 component subunit beta: SALIVA_1067.
Step 2: 2-(alpha-Hydroxyethyl)thiamine diphosphate + Enzyme N6-(lipoyl)lysine <=> [Dihydrolipoyllysine-residue acetyltransferase] S-acetyldihydrolipoyllysine + Thiamin diphosphate (R03270, EC 1.2.4.1). Catalysed by pyruvate dehydrogenase E1 component subunit alpha: SALIVA_1066; pyruvate dehydrogenase E1 component subunit beta: SALIVA_1067.
Step 3: [Dihydrolipoyllysine-residue acetyltransferase] S-acetyldihydrolipoyllysine <=> Acetyl-CoA + Enzyme N6-(dihydrolipoyl)lysine. Acetyl-CoA + Enzyme N6-(dihydrolipoyl)lysine <=> CoA + [Dihydrolipoyllysine-residue acetyltransferase] S-acetyldihydrolipoyllysine (R02569, EC 2.3.1.12). Catalysed by pyruvate dehydrogenase E2 component (dihydrolipoyllysine-residue acetyltransferase): acoC (SALIVA_0699), SALIVA_1068.
- Alternative to steps 1-3: Pyruvate => Acetyl-CoA. Pyruvate + CoA + NAD+ <=> Acetyl-CoA + CO2 + NADH + H+ (R00209, EC 1.2.1.104). Catalysed by pyruvate dehydrogenase E1 component subunit alpha: SALIVA_1066; pyruvate dehydrogenase E1 component subunit beta: SALIVA_1067; dihydrolipoyl dehydrogenase: lpdA (SALIVA_0696), adhD (SALIVA_1069); pyruvate dehydrogenase E2 component (dihydrolipoyllysine-residue acetyltransferase): acoC, SALIVA_1068.
Step 4: Enzyme N6-(dihydrolipoyl)lysine <=> Enzyme N6-(lipoyl)lysine. Enzyme N6-(dihydrolipoyl)lysine + NAD+ <=> Enzyme N6-(lipoyl)lysine + NADH + H+ (R07618, EC 1.8.1.4). Catalysed by dihydrolipoyl dehydrogenase: lpdA, adhD.

Further reactions:
- alpha-D-Glucose <=> beta-D-Glucose (R01602, EC 5.1.3.3). Catalysed by aldose 1-epimerase: galM (SALIVA_1401).
- beta-D-Glucose => beta-D-Glucose 6-phosphate. ATP + beta-D-Glucose <=> ADP + beta-D-Glucose 6-phosphate (R01600, EC 2.7.1.2). Catalysed by glucokinase: glcK.
- alpha-D-Glucose 6-phosphate <=> beta-D-Glucose 6-phosphate (R02739, EC 5.3.1.9). Catalysed by glucose-6-phosphate isomerase: pgi.
- alpha-D-Glucose 6-phosphate <=> beta-D-Fructose 6-phosphate (R02740, EC 5.3.1.9). Catalysed by glucose-6-phosphate isomerase: pgi.
- D-Glyceraldehyde 3-phosphate => 3-Phospho-D-glycerate. D-Glyceraldehyde 3-phosphate + NADP+ + H2O <=> 3-Phospho-D-glycerate + NADPH + H+ (R01058, EC 1.2.1.9). Catalysed by glyceraldehyde-3-phosphate dehydrogenase (NADP+): gapN (SALIVA_0805).
- (S)-Lactate <=> Pyruvate. (S)-Lactate + NAD+ <=> Pyruvate + NADH + H+ (R00703, EC 1.1.1.27). Catalysed by L-lactate dehydrogenase: ldh1 (SALIVA_0655), ldh (SALIVA_1275).
- Ethanol <=> Acetaldehyde. Ethanol + NAD+ <=> Acetaldehyde + NADH + H+ (R00754, EC 1.1.1.1). Catalysed by acetaldehyde dehydrogenase / alcohol dehydrogenase: adhE (SALIVA_1949); alcohol dehydrogenase, propanol-preferring: adhA (SALIVA_1195).
- D-Glucose 1-phosphate <=> alpha-D-Glucose 6-phosphate (R00959, EC 5.4.2.2). Catalysed by phosphoglucomutase: pgmA (SALIVA_1246).
- Salicin 6-phosphate => beta-D-Glucose 6-phosphate. Salicin 6-phosphate + H2O <=> Salicyl alcohol + beta-D-Glucose 6-phosphate (R05134, EC 3.2.1.86). Catalysed by 6-phospho-beta-glucosidase: bglA (SALIVA_1054), bglA2 (SALIVA_1702).
- Arbutin 6-phosphate => beta-D-Glucose 6-phosphate. Arbutin 6-phosphate + H2O <=> Hydroquinone + beta-D-Glucose 6-phosphate (R05133, EC 3.2.1.86). Catalysed by 6-phospho-beta-glucosidase: bglA, bglA2.

Name of this pathway: Glycolysis / Gluconeogenesis - Streptococcus salivarius JIM8777
KEGG pathway stj00010
Class: Metabolism > Carbohydrate metabolism

Modules complete in this genome:
- Glycolysis, core module involving three-carbon compounds (M00002)
- Glycolysis (Embden-Meyerhof pathway), glucose => pyruvate (M00001)
- Pyruvate oxidation, pyruvate => acetyl-CoA (M00307)
